M_xanthus_model_V4 (BondonMickael/M_xanthus-E_coli-Predation): Arginine and proline metabolism
Organism: an organism or community that the file does not name
28 reactions and 66 genes.
The model file names no subsystems; reactions are grouped by the subsystem or pathway that their identifiers have in BiGG, VMH, KEGG or MetaCyc, so a group may be only a fragment of its pathway.

reaction | equation | compartment | EC | gene rule | PMID
rxn02360_c: trans-4-Hydroxy-L-proline 2-epimerase | trans-4-Hydroxy-L-proline ⇌ cis-4-Hydroxy-D-proline | cytosol | 5.1.1.8 | MXAN_6199 | -
rxn02946_c: cis-4-Hydroxy-D-proline:oxygen oxidoreductase (deaminating) | cis-4-Hydroxy-D-proline + O2 → 1-Pyrroline-4-hydroxy-2-carboxylate + H2O2 + H+ | cytosol | 1.4.3.3 | MXAN_6200 | -
rxn01635_c: 1-Pyrroline-4-hydroxy-2-carboxylate aminohydrolase (decyclizing) | 2,5-Dioxopentanoate + NH3 → 1-Pyrroline-4-hydroxy-2-carboxylate + H2O + H+ | cytosol | 3.5.4.22 | MXAN_6203 | -
rxn01637_c: N2-Acetyl-L-ornithine:2-oxoglutarate aminotransferase | N-Acetylornithine + 2-Oxoglutarate ⇌ 2-Acetamido-5-oxopentanoate + L-Glutamate | cytosol | 2.6.1.11 | MXAN_3014 | -
rxn00179_c: ATP:L-glutamate 5-phosphotransferase | ATP + L-Glutamate → ADP + L-Glutamyl 5-phosphate | cytosol | 2.7.2.11 | MXAN_1357 | -
rxn02373_c: [L-glutamate-5-semialdehyde:NADP+ 5-oxidoreductase (phosphorylating)] | L-Glutamyl 5-phosphate + H+ + NADPH ⇌ L-Glutamate5-semialdehyde + NADP + Phosphate | cytosol | 1.2.1.41 | xx | -
rxn00467_c: L-Ornithine:2-oxo-acid aminotransferase | 2-Oxoglutarate + Ornithine ⇌ L-Glutamate5-semialdehyde + L-Glutamate | cytosol | 2.6.1.13 | MXAN_7377 | -
rxn00183_c: L-Glutamate 5-semialdehyde:NAD+ oxidoreductase | L-Glutamate5-semialdehyde + H2O + NAD → L-Glutamate + 2 H+ + NADH | cytosol | 1.5.1.12, 1.2.1.88 | MXAN_5891 or MXAN_5891 | -
rxn00192_c: Acetyl-CoA:L-glutamate N-acetyltransferase | Acetyl-CoA + L-Glutamate → N-Acetyl-L-glutamate + CoA + H+ | cytosol | 2.3.1.1 | MXAN_3222 and MXAN_4010 and MXAN_4576 and MXAN_5465 and MXAN_1686 and MXAN_1062 and MXAN_5851 and MXAN_1633 and MXAN_2367 and MXAN_6984 and MXAN_3661 and MXAN_3054 and MXAN_4161 and MXAN_6704 and MXAN_6182 and MXAN_2615 and MXAN_3980 and MXAN_1523 and MXAN_2839 and MXAN_5385 and MXAN_0262 and MXAN_5917 and MXAN_4594 and MXAN_1390 and MXAN_1237 and MXAN_1079 and MXAN_4566 and MXAN_6424 and MXAN_0517 and MXAN_4417 and MXAN_5306 and MXAN_3439 and MXAN_0112 and MXAN_0328 and MXAN_1748 and MXAN_2329 | -
rxn01917_c: ATP:N-acetyl-L-glutamate 5-phosphotransferase | N-Acetyl-L-glutamate + ATP ⇌ n-acetylglutamyl-phosphate + ADP | cytosol | 2.7.2.8 | MXAN_5105 or MXAN_5105 | -
rxn02465_c: N-acetyl-L-glutamate-5-semialdehyde:NADP+ 5-oxidoreductase (phosphrylating) [c] | n-acetylglutamyl-phosphate + H+ + NADPH → 2-Acetamido-5-oxopentanoate + NADP + Phosphate | cytosol | 1.2.1.38 | MXAN_5110 | -
rxn02374_c: L-glutamate 5-semialdehyde dehydratase (spontaneous) | L-Glutamate5-semialdehyde → 1-Pyrroline-5-carboxylate + H2O + H+ | cytosol | - | - | -
rxn09188_c: Proline dehydrogenase | FAD + L-Proline ⇌ 1-Pyrroline-5-carboxylate + FADH2 | cytosol | 1.5.99.8 | MXAN_7405 | -
rxn02275_c: 4-Guanidinobutanamide amidohydrolase | 4-Guanidinobutanamide + H2O → 4-Guanidinobutanoate + NH3 | cytosol | 3.5.1.4 | MXAN_2064 | -
rxn05012_c: carbamoyl-phosphate:N2-acetyl-L-ornithine carbamoyltransferase | N-Acetylornithine + Carbamoylphosphate → N-Acetyl-L-citrulline + H+ + Phosphate | cytosol | 2.1.3.9 | MXAN_5104 | -
rxn15972_c: N-acetyl-L-citrulline amidohydrolase | N-Acetyl-L-citrulline + H2O ⇌ Acetate + Citrulline | cytosol | 3.5.1.16 | (MXAN_0255 and MXAN_1012) or MXAN_5106 | -
rxn00469_c: N2-Acetyl-L-ornithine amidohydrolase | N-Acetylornithine + H2O ⇌ Acetate + Ornithine | cytosol | 3.5.1.16, 3.5.1.14 | (MXAN_0255 and MXAN_1012) or MXAN_5106 | -
rxn00471_c: L-ornithine ammonia-lyase (cyclizing; L-proline-forming) [c] | Ornithine → NH3 + L-Proline | cytosol | 4.3.1.12 | MXAN_7463 and MXAN_7058 | -
rxn01019_c: Carbamoyl-phosphate:L-ornithine carbamoyltransferase | Carbamoylphosphate + Ornithine → Citrulline + H+ + Phosphate | cytosol | 2.1.3.3 | MXAN_5104 | -
rxn00470_c: L-ornithine carboxy-lyase (putrescine-forming) | H+ + Ornithine → CO2 + Putrescine | cytosol | 4.1.1.17 | - | -
rxn00394_c: L-Arginine amidinohydrolase | Ornithine + Urea ⇌ L-Arginine + H2O | cytosol | 3.5.3.1 | xx | -
rxn00395_c: L-Arginine iminohydrolase | L-Arginine + H2O → Citrulline + NH3 | cytosol | 3.5.3.6 | MXAN_4401 | -
rxn00405_c: L-arginine carboxy-lyase (agmatine-forming) [c] | L-Arginine + H+ → Agmatine + CO2 | cytosol | 4.1.1.19 | MXAN_2742 or MXAN_2742 | -
rxn00858_c: Agmatine amidinohydrolase | Agmatine + H2O → Putrescine + Urea | cytosol | 3.5.3.11 | MXAN_4431 | -
rxn00601_c: succinyl-CoA:L-arginine N2-succinyltransferase | L-Arginine + Succinyl-CoA → CoA + H+ + N2-Succinyl-L-arginine | cytosol | 2.3.1.109 | MXAN_6454 | -
rxn02927_c: N2-succinyl-L-arginine iminohydrolase (decarboxylating) | 2 H2O + 2 H+ + N2-Succinyl-L-arginine → CO2 + 2 NH3 + N2-Succinyl-L-ornithine | cytosol | 3.5.3.23, 2.6.1.69 | MXAN_1056 | -
rxn01459_c: 4-Aminobutyraldehyde:NAD+ oxidoreductase | 4-Aminobutanal + H2O + NADP ⇌ GABA + 2 H+ + NADPH | cytosol | 1.2.1.3 | MXAN_0625 and MXAN_6986 and MXAN_2841 and MXAN_7391 and MXAN_5040 and MXAN_0626 and MXAN_2844 | -
rxn01851_c: 4-aminobutanal:NAD+ 1-oxidoreductase | 4-Aminobutanal + H2O + NAD ⇌ GABA + 2 H+ + NADH | cytosol | 1.2.1.19, 1.2.1.-, 1.2.1.3 | MXAN_0625 and MXAN_6986 and MXAN_2841 and MXAN_7391 and MXAN_5040 and MXAN_0626 and MXAN_2844 | -

Genes: MXAN_6199, MXAN_1357, MXAN_3222, MXAN_4010, MXAN_4576, MXAN_5465, MXAN_1686, MXAN_1062, MXAN_5851, MXAN_1633, MXAN_2367, MXAN_6984, MXAN_3661, MXAN_3054, MXAN_4161, MXAN_6704, MXAN_6182, MXAN_2615, MXAN_3980, MXAN_1523, MXAN_2839, MXAN_5385, MXAN_0262, MXAN_5917, MXAN_4594, MXAN_1390, MXAN_1237, MXAN_1079, MXAN_4566, MXAN_6424, MXAN_0517, MXAN_4417, MXAN_5306, MXAN_3439, MXAN_0112, MXAN_0328, MXAN_1748, MXAN_2329, MXAN_6203, MXAN_4401, MXAN_7463, MXAN_7058, MXAN_7405, MXAN_3014, MXAN_2064, MXAN_2742, MXAN_6454, MXAN_5105, MXAN_5104, MXAN_0255, MXAN_1012, MXAN_5106, MXAN_6200, MXAN_4431, MXAN_0625, MXAN_6986, MXAN_2841, MXAN_7391, MXAN_5040, MXAN_0626, MXAN_2844, MXAN_1056, MXAN_7377, MXAN_5110, MXAN_5891, xx